AGORA2 Enterococcus faecalis SF24396: Heme synthesis
Organism: Enterococcus faecalis SF24396
7 reactions and 2 genes.

- Fe2+ + Protoporphyrin → 2 proton + Protoheme in the cytosol. Ferrochelatase, Cytosol, encoded by UMO_RS11885.
- L-Glutamate 1-semialdehyde ⇌ 5-Amino-4-oxopentanoate in the cytosol. glutamate-1-semialdehyde aminotransferase (EC 5.4.3.8), no gene assigned.
- 2 5-Amino-4-oxopentanoate → 2 Water + proton + Porphobilinogen in the cytosol. Porphobilinogen Synthase (EC 4.2.1.24), no gene assigned.
- Water + 4 Porphobilinogen → Hydroxymethylbilane + 4 Ammonium in the cytosol. Hydroxymethylbilane Synthase (EC 2.5.1.61, 4.3.1.8), no gene assigned.
- Hydroxymethylbilane → Water + Uroporphyrinogen III in the cytosol. Uroporphyrinogen-Iii Synthase (EC 4.2.1.75), no gene assigned.
- 4 proton + Uroporphyrinogen III → 4 Carbon dioxide + Coproporphyrinogen III in the cytosol. Uroporphyrinogen Decarboxylase (Uroporphyrinogen Iii) (EC 4.1.1.37), no gene assigned.
- Coproporphyrinogen III + 2 proton + O2 → 2 Carbon dioxide + 2 Water + Protoporphyrinogen IX in the cytosol. Coproporphyrinogen Oxidase (O2 Required) (EC 1.3.3.3), encoded by UMO_RS09200.

Genes: UMO_RS09200, UMO_RS11885